BiGGr 562_63863: Glycolysis / Gluconeogenesis
Organism: Escherichia coli (genome 562.63863)
18 reactions and 32 genes.
The model file names no subsystems; reactions are grouped by the subsystem or pathway that their identifiers have in BiGG, VMH, KEGG or MetaCyc, so a group may be only a fragment of its pathway.

1. Glucose-1-phosphatase, EC 3.1.3.10
   D-glucopyranose 1-phosphate(2-) + H2O → D-glucopyranose + phosphate  (cytosol)
   Genes: AMNPINJH_01515 or AMNPINJH_04494 or AMNPINJH_00087

2. hexokinase (D-glucose:ATP), EC 2.7.1.1, 2.7.1.2
   ATP(4-) + D-glucopyranose → ADP(3-) + D-glucopyranose 6-phosphate(2-) + hydron  (cytosol)
   Genes: AMNPINJH_01432
   Rhea 17825

3. pyruvate kinase, EC 2.7.1.40
   ADP(3-) + hydron + phosphonatoenolpyruvate → ATP(4-) + pyruvate  (cytosol)
   Genes: AMNPINJH_02017 or AMNPINJH_02205
   Rhea 18157

4. glucose-1-phosphate adenylyltransferase, EC 2.7.7.27
   ATP(4-) + D-glucopyranose 1-phosphate(2-) + hydron → ADP alpha-D-glucoside(2-) + diphosphate(3-)  (cytosol)
   Genes: AMNPINJH_00364

5. phosphoenolpyruvate synthase, EC 2.7.9.2
   ATP(4-) + H2O + pyruvate → adenosine 5'-monophosphate(2-) + 2 hydron + phosphonatoenolpyruvate + phosphate  (cytosol)
   Genes: AMNPINJH_02176
   Rhea 11364

6. glyceraldehyde-3-phosphate dehydrogenase, EC 1.2.1.12, 1.2.1.59
   glyceraldehyde 3-phosphate(2-) + NAD(1-) + phosphate ⇌ 3-phosphonato-D-glyceroyl phosphate(4-) + hydron + NADH(2-)  (cytosol)
   Genes: AMNPINJH_02095 or AMNPINJH_02494

7. phosphoglycerate kinase, EC 2.7.2.3
   3-phosphonato-D-glycerate(3-) + ATP(4-) ⇌ 3-phosphonato-D-glyceroyl phosphate(4-) + ADP(3-)  (cytosol)
   Genes: AMNPINJH_00909
   Rhea 14801

8. enolase, EC 4.2.1.11
   2-phosphonato-D-glycerate(3-) ⇌ H2O + phosphonatoenolpyruvate  (cytosol)
   Genes: AMNPINJH_01076
   Rhea 10164

9. phosphofructokinase, EC 2.7.1.11
   ATP(4-) + beta-D-fructofuranose 6-phosphate(2-) → ADP(3-) + beta-D-fructofuranose 1,6-bisphosphate(4-) + hydron  (cytosol)
   Genes: AMNPINJH_04459 or AMNPINJH_02154
   Rhea 16109

10. fructose-bisphosphatase, EC 3.1.3.11
   beta-D-fructofuranose 1,6-bisphosphate(4-) + H2O → beta-D-fructofuranose 6-phosphate(2-) + phosphate  (cytosol)
   Genes: AMNPINJH_04108 or AMNPINJH_04448 or AMNPINJH_00904 or AMNPINJH_00087
   Rhea 11064

11. glucose-6-phosphate isomerase, EC 5.3.1.9
   D-glucopyranose 6-phosphate(2-) ⇌ beta-D-fructofuranose 6-phosphate(2-)  (cytosol)
   Genes: AMNPINJH_04342

12. fructose 6-phosphate aldolase, EC 4.1.2
   beta-D-fructofuranose 6-phosphate(2-) ⇌ dihydroxyacetone + glyceraldehyde 3-phosphate(2-)  (cytosol)
   Genes: AMNPINJH_03078 or AMNPINJH_04426

13. fructose-bisphosphate aldolase, EC 4.1.2.13
   beta-D-fructofuranose 1,6-bisphosphate(4-) ⇌ glycerone phosphate(2-) + glyceraldehyde 3-phosphate(2-)  (cytosol)
   Genes: AMNPINJH_00911 or AMNPINJH_01716

14. triose-phosphate isomerase, EC 5.3.1.1
   glycerone phosphate(2-) ⇌ glyceraldehyde 3-phosphate(2-)  (cytosol)
   Genes: AMNPINJH_04455

15. pyruvate dehydrogenase, EC 1.2.1, 1.2.1.51, 1.2.4.1
   coenzyme A(4-) + NAD(1-) + pyruvate → acetyl-CoA(4-) + CO2 + NADH(2-)  (cytosol)
   Genes: AMNPINJH_03838 and AMNPINJH_03837 and AMNPINJH_03839
   Rhea 28042

16. glucose-6-phosphate phosphatase, EC 3.1.3.58, 3.1.3.9
   D-glucopyranose 6-phosphate(2-) + H2O → D-glucopyranose + phosphate  (cytosol)
   Genes: AMNPINJH_03081 or AMNPINJH_04547 or AMNPINJH_01515
   Rhea 16689

17. Glucose-1-phosphatase, EC 3.1.3.10
   D-glucopyranose 1-phosphate(2-) + H2O → D-glucopyranose + phosphate  (periplasm)
   Genes: AMNPINJH_02894 or AMNPINJH_03598

18. phosphoglycerate mutase, EC 5.4.2.1, 5.4.2.11, 5.4.2.12
   2-phosphonato-D-glycerate(3-) ⇌ 3-phosphonato-D-glycerate(3-)  (cytosol)
   Genes: AMNPINJH_03222 or AMNPINJH_00174
   Rhea 15901